Glycerophospholipid metabolism in an organism or community that the file does not name
Subsystem of bin_50_metaspades (gzampieri/coco_paper), a genome-scale metabolic model of an organism or community that the file does not name. It holds 113 reactions and 12 genes.
The model file names no subsystems; reactions are grouped by the subsystem or pathway that their identifiers have in BiGG, VMH, KEGG or MetaCyc, so a group may be only a fragment of its pathway.

- Dodecanoyl-ACP (n-C12:0ACP) + H+ + Phosphate => Acyl carrier protein + Dodecanoly-phosphate (n-C12:0) in the cytosol. Acyl-(acyl carrier protein):phosphate acyltransferase (C12:0), encoded by bin_50_metaspades__38_29.
- Dodecanoly-phosphate (n-C12:0) + Glycerol 3-phosphate => 1-dodecanoyl-sn-glycerol 3-phosphate + H+ + Phosphate in the cytosol. Acyl-phosphate:glycerol-3-phosphate acyltransferase (C12:0), encoded by bin_50_metaspades__9_50.
- 1-dodecanoyl-sn-glycerol 3-phosphate + Dodecanoyl-ACP (n-C12:0ACP) => Acyl carrier protein + 1,2-didodecanoyl-sn-glycerol 3-phosphate in the cytosol. 1-tetradecanoyl-sn-glycerol 3-phosphate O-acyltransferase (n-C12:0) (EC 2.3.1.51), no gene assigned.
- CTP + H+ + 1,2-didodecanoyl-sn-glycerol 3-phosphate => CDP-1,2-didodecanoylglycerol + Diphosphate in the cytosol. CDP-diacylglycerol synthetase (n-C12:0) (EC 2.7.7.41), encoded by bin_50_metaspades__20_21 or bin_50_metaspades__52_8.
- CDP-1,2-didodecanoylglycerol + Glycerol 3-phosphate => CMP + H+ + Phosphatidylglycerophosphate (didodecanoyl, n-C12:0) in the cytosol. Phosphatidylglycerol synthase (n-C12:0) (EC 2.7.8.5), no gene assigned.
- Dodecanoly-phosphate (n-C12:0) + H2O => Dodecanoate (n-C12:0) + 2 H+ + Phosphate in the cytosol. Acylphosphatase (C12:0), encoded by bin_50_metaspades__4_27.
- 2-Acyl-sn-glycero-3-phosphoethanolamine (n-C12:0) + ATP + Dodecanoate (n-C12:0) => AMP + Phosphatidylethanolamine (didodecanoyl, n-C12:0) + Diphosphate in the cytosol. 2-acyl-glycerophospho-ethanolamine acyltransferase (n-C12:0), no gene assigned.
- 2-Acyl-sn-glycero-3-phosphoglycerol (n-C12:0) + ATP + Dodecanoate (n-C12:0) => AMP + Phosphatidylglycerol (didodecanoyl, n-C12:0) + Diphosphate in the cytosol. 2-acyl-glycerophospho-glycerol acyltransferase (n-C12:0), no gene assigned.
- H+ + Myristoyl-ACP (n-C14:0ACP) + Phosphate => Acyl carrier protein + Tetradecanoyl-phosphate (n-C14:0) in the cytosol. Acyl-(acyl carrier protein):phosphate acyltransferase (C14:0), encoded by bin_50_metaspades__38_29.
- Glycerol 3-phosphate + Tetradecanoyl-phosphate (n-C14:0) => 1-tetradecanoyl-sn-glycerol 3-phosphate + H+ + Phosphate in the cytosol. Acyl-phosphate:glycerol-3-phosphate acyltransferase (C14:0), encoded by bin_50_metaspades__9_50.
- 1-tetradecanoyl-sn-glycerol 3-phosphate + Myristoyl-ACP (n-C14:0ACP) => Acyl carrier protein + 1,2-ditetradecanoyl-sn-glycerol 3-phosphate in the cytosol. 1-tetradecanoyl-sn-glycerol 3-phosphate O-acyltransferase (n-C14:0) (EC 2.3.1.51), no gene assigned.
- CTP + H+ + 1,2-ditetradecanoyl-sn-glycerol 3-phosphate => CDP-1,2-ditetradecanoylglycerol + Diphosphate in the cytosol. CDP-diacylglycerol synthetase (n-C14:0) (EC 2.7.7.41), encoded by bin_50_metaspades__20_21 or bin_50_metaspades__52_8.
- CDP-1,2-ditetradecanoylglycerol + Glycerol 3-phosphate => CMP + H+ + Phosphatidylglycerophosphate (ditetradecanoyl, n-C14:0) in the cytosol. Phosphatidylglycerol synthase (n-C14:0), no gene assigned.
- H2O + Tetradecanoyl-phosphate (n-C14:0) => 2 H+ + Phosphate + Tetradecanoate (n-C14:0) in the cytosol. Acylphosphatase (C14:0), encoded by bin_50_metaspades__4_27.
- 2-Acyl-sn-glycero-3-phosphoethanolamine (n-C14:0) + ATP + Tetradecanoate (n-C14:0) => AMP + Phosphatidylethanolamine (ditetradecanoyl, n-C14:0) + Diphosphate in the cytosol. 2-acyl-glycerophospho-ethanolamine acyltransferase (n-C14:0), no gene assigned.
- 2-Acyl-sn-glycero-3-phosphoglycerol (n-C14:0) + ATP + Tetradecanoate (n-C14:0) => AMP + Phosphatidylglycerol (ditetradecanoyl, n-C14:0) + Diphosphate in the cytosol. 2-acyl-glycerophospho-glycerol acyltransferase (n-C14:0), no gene assigned.
- H+ + Phosphate + Cis-tetradec-7-enoyl-[acyl-carrier protein] (n-C14:1) => Acyl carrier protein + Tetradecanoyl-phosphate (n-C14:1) in the cytosol. Acyl-(acyl carrier protein):phosphate acyltransferase (C14:1), encoded by bin_50_metaspades__38_29.
- Glycerol 3-phosphate + Tetradecanoyl-phosphate (n-C14:1) => 1-tetradec-7-enoyl-sn-glycerol 3-phosphate + H+ + Phosphate in the cytosol. Acyl-phosphate:glycerol-3-phosphate acyltransferase (C14:1), encoded by bin_50_metaspades__9_50.
- 1-tetradec-7-enoyl-sn-glycerol 3-phosphate + Cis-tetradec-7-enoyl-[acyl-carrier protein] (n-C14:1) => Acyl carrier protein + 1,2-ditetradec-7-enoyl-sn-glycerol 3-phosphate in the cytosol. 1-tetradec-7-enoyl-sn-glycerol 3-phosphate O-acyltransferase (n-C14:1) (EC 2.3.1.51), no gene assigned.
- CTP + H+ + 1,2-ditetradec-7-enoyl-sn-glycerol 3-phosphate => CDP-1,2-ditetradec-7-enoylglycerol + Diphosphate in the cytosol. CDP-diacylglycerol synthetase (n-C14:1) (EC 2.7.7.41), encoded by bin_50_metaspades__52_8.
- CDP-1,2-ditetradec-7-enoylglycerol + Glycerol 3-phosphate => CMP + H+ + Phosphatidylglycerophosphate (ditetradec-7-enoyl, n-C14:1) in the cytosol. Phosphatidylglycerol synthase (n-C14:1), no gene assigned.
- H2O + Tetradecanoyl-phosphate (n-C14:1) => 2 H+ + Phosphate + Tetradecenoate (n-C14:1) in the cytosol. Acylphosphatase (C14:1), encoded by bin_50_metaspades__4_27.
- 2-Acyl-sn-glycero-3-phosphoethanolamine (n-C14:1) + ATP + Tetradecenoate (n-C14:1) => AMP + Phosphatidylethanolamine (ditetradec-7-enoyl, n-C14:1) + Diphosphate in the cytosol. 2-acyl-glycerophospho-ethanolamine acyltransferase (n-C14:1), no gene assigned.
- 2-Acyl-sn-glycero-3-phosphoglycerol (n-C14:1) + ATP + Tetradecenoate (n-C14:1) => AMP + Phosphatidylglycerol (ditetradec-7-enoyl, n-C14:1) + Diphosphate in the cytosol. 2-acyl-glycerophospho-glycerol acyltransferase (n-C14:1), no gene assigned.
- H+ + Palmitoyl-ACP (n-C16:0ACP) + Phosphate => Acyl carrier protein + Hexadecanoyl-phosphate (n-C16:0) in the cytosol. Acyl-(acyl carrier protein):phosphate acyltransferase (C16:0), encoded by bin_50_metaspades__38_29.
- Glycerol 3-phosphate + Hexadecanoyl-phosphate (n-C16:0) => 1-hexadecanoyl-sn-glycerol 3-phosphate + H+ + Phosphate in the cytosol. Acyl-phosphate:glycerol-3-phosphate acyltransferase (C16:0), encoded by bin_50_metaspades__9_50.
- 1-hexadecanoyl-sn-glycerol 3-phosphate + Palmitoyl-ACP (n-C16:0ACP) => Acyl carrier protein + 1,2-dihexadecanoyl-sn-glycerol 3-phosphate in the cytosol. 1-hexadecanoyl-sn-glycerol 3-phosphate O-acyltransferase (n-C16:0) (EC 2.3.1.51), encoded by bin_50_metaspades__8_60.
- CTP + H+ + 1,2-dihexadecanoyl-sn-glycerol 3-phosphate => CDP-1,2-dihexadecanoylglycerol + Diphosphate in the cytosol. CDP-diacylglycerol synthetase (n-C16:0) (EC 2.7.7.41), encoded by bin_50_metaspades__20_21 or bin_50_metaspades__52_8.
- CDP-1,2-dihexadecanoylglycerol + Glycerol 3-phosphate => CMP + H+ + Phosphatidylglycerophosphate (dihexadecanoyl, n-C16:0) in the cytosol. Phosphatidylglycerol synthase (n-C16:0) (EC 2.7.8.5), no gene assigned.
- CDP-1,2-dihexadecanoylglycerol + L-Serine => CMP + H+ + Phosphatidylserine (dihexadecanoyl, n-C16:0) in the cytosol. Phosphatidylserine syntase (n-C16:0) (EC 2.7.8.8), no gene assigned.
- H+ + Phosphatidylserine (dihexadecanoyl, n-C16:0) => CO2 + Phosphatidylethanolamine (dihexadecanoyl, n-C16:0) in the cytosol. Phosphatidylserine decarboxylase (n-C16:0) (EC 4.1.1.65), no gene assigned.
- H2O + Hexadecanoyl-phosphate (n-C16:0) => 2 H+ + Hexadecanoate (n-C16:0) + Phosphate in the cytosol. Acylphosphatase (C16:0), encoded by bin_50_metaspades__4_27.
- 2-Acyl-sn-glycero-3-phosphoglycerol (n-C16:0) + ATP + Hexadecanoate (n-C16:0) => AMP + Phosphatidylglycerol (dihexadecanoyl, n-C16:0) + Diphosphate in the cytosol. 2-acyl-glycerophospho-glycerol acyltransferase (n-C16:0), no gene assigned.
- H+ + Cis-hexadec-9-enoyl-[acyl-carrier protein] (n-C16:1) + Phosphate => Acyl carrier protein + Hexadecanoyl-phosphate (n-C16:1) in the cytosol. Acyl-(acyl carrier protein):phosphate acyltransferase (C16:1), encoded by bin_50_metaspades__38_29.
- Glycerol 3-phosphate + Hexadecanoyl-phosphate (n-C16:1) => 1-hexadec-9-enoyl-sn-glycerol 3-phosphate + H+ + Phosphate in the cytosol. Acyl-phosphate:glycerol-3-phosphate acyltransferase (C16:1), encoded by bin_50_metaspades__9_50.
- 1-hexadec-9-enoyl-sn-glycerol 3-phosphate + Cis-hexadec-9-enoyl-[acyl-carrier protein] (n-C16:1) => Acyl carrier protein + 1,2-dihexadec-9-enoyl-sn-glycerol 3-phosphate in the cytosol. 1-hexadec-7-enoyl-sn-glycerol 3-phosphate O-acyltransferase (n-C16:1) (EC 2.3.1.51), encoded by bin_50_metaspades__8_60.
- CTP + H+ + 1,2-dihexadec-9-enoyl-sn-glycerol 3-phosphate => CDP-1,2-dihexadec-9-enoylglycerol + Diphosphate in the cytosol. CDP-diacylglycerol synthetase (n-C16:1) (EC 2.7.7.41), encoded by bin_50_metaspades__20_21 or bin_50_metaspades__52_8.
- CDP-1,2-dihexadec-9-enoylglycerol + Glycerol 3-phosphate => CMP + H+ + Phosphatidylglycerophosphate (dihexadec-9-enoyl, n-C16:1) in the cytosol. Phosphatidylglycerol synthase (n-C16:1) (EC 2.7.8.5), no gene assigned.
- H2O + Phosphatidylglycerophosphate (dihexadec-9-enoyl, n-C16:1) => Phosphatidylglycerol (dihexadec-9-enoyl, n-C16:1) + Phosphate in the cytosol. Phosphatidylglycerol phosphate phosphatase (n-C16:1) (EC 3.1.3.27), no gene assigned.
- CDP-1,2-dihexadec-9-enoylglycerol + L-Serine => CMP + H+ + Phosphatidylserine (dihexadec-9-enoyl, n-C16:1) in the cytosol. Phosphatidylserine syntase (n-C16:1) (EC 2.7.8.8), no gene assigned.
- H+ + Phosphatidylserine (dihexadec-9-enoyl, n-C16:1) => CO2 + Phosphatidylethanolamine (dihexadec-9enoyl, n-C16:1) in the cytosol. Phosphatidylserine decarboxylase (n-C16:1) (EC 4.1.1.65), no gene assigned.
- H2O + Hexadecanoyl-phosphate (n-C16:1) => 2 H+ + Hexadecenoate (n-C16:1) + Phosphate in the cytosol. Acylphosphatase (C16:1), encoded by bin_50_metaspades__4_27.
- H+ + Octadecanoyl-ACP (n-C18:0ACP) + Phosphate => Acyl carrier protein + Octadecanoyl-phosphate (n-C18:0) in the cytosol. Acyl-(acyl carrier protein):phosphate acyltransferase (C18:0), encoded by bin_50_metaspades__38_29.
- Glycerol 3-phosphate + Octadecanoyl-phosphate (n-C18:0) => 1-octadecanoyl-sn-glycerol 3-phosphate + H+ + Phosphate in the cytosol. Acyl-phosphate:glycerol-3-phosphate acyltransferase (C18:0), encoded by bin_50_metaspades__9_50.
- 1-octadecanoyl-sn-glycerol 3-phosphate + Octadecanoyl-ACP (n-C18:0ACP) => Acyl carrier protein + 1,2-dioctadecanoyl-sn-glycerol 3-phosphate in the cytosol. 1-octadecanoyl-sn-glycerol 3-phosphate O-acyltransferase (n-C18:0) (EC 2.3.1.51), encoded by bin_50_metaspades__8_60.
- CTP + H+ + 1,2-dioctadecanoyl-sn-glycerol 3-phosphate => CDP-1,2-dioctadecanoylglycerol + Diphosphate in the cytosol. CDP-diacylglycerol synthetase (n-C18:0) (EC 2.7.7.41), encoded by bin_50_metaspades__20_21 or bin_50_metaspades__52_8.
- CDP-1,2-dioctadecanoylglycerol + Glycerol 3-phosphate => CMP + H+ + Phosphatidylglycerophosphate (dioctadecanoyl, n-C18:0) in the cytosol. Phosphatidylglycerol synthase (n-C18:0) (EC 2.7.8.5), no gene assigned.
- CDP-1,2-dioctadecanoylglycerol + L-Serine => CMP + H+ + Phosphatidylserine (dioctadecanoyl, n-C18:0) in the cytosol. Phosphatidylserine syntase (n-C18:0) (EC 2.7.8.8), no gene assigned.
- H+ + Phosphatidylserine (dioctadecanoyl, n-C18:0) => CO2 + Phosphatidylethanolamine (dioctadecanoyl, n-C18:0) in the cytosol. Phosphatidylserine decarboxylase (n-C18:0) (EC 4.1.1.65), no gene assigned.
- H2O + Octadecanoyl-phosphate (n-C18:0) => 2 H+ + Octadecanoate (n-C18:0) + Phosphate in the cytosol. Acylphosphatase (C18:0), encoded by bin_50_metaspades__4_27.
- 2-Acyl-sn-glycero-3-phosphoglycerol (n-C18:0) + ATP + Octadecanoate (n-C18:0) => AMP + Phosphatidylglycerol (dioctadecanoyl, n-C18:0) + Diphosphate in the cytosol. 2-acyl-glycerophospho-glycerol acyltransferase (n-C18:0), no gene assigned.
- H+ + Cis-octadec-11-enoyl-[acyl-carrier protein] (n-C18:1) + Phosphate => Acyl carrier protein + Octadecanoyl-phosphate (n-C18:1) in the cytosol. Acyl-(acyl carrier protein):phosphate acyltransferase (C18:1), encoded by bin_50_metaspades__38_29.
- Glycerol 3-phosphate + Octadecanoyl-phosphate (n-C18:1) => 1-octadec-11-enoyl-sn-glycerol 3-phosphate + H+ + Phosphate in the cytosol. Acyl-phosphate:glycerol-3-phosphate acyltransferase (C18:1), encoded by bin_50_metaspades__9_50.
- 1-octadec-11-enoyl-sn-glycerol 3-phosphate + Cis-octadec-11-enoyl-[acyl-carrier protein] (n-C18:1) => Acyl carrier protein + 1,2-dioctadec-11-enoyl-sn-glycerol 3-phosphate in the cytosol. 1-octadec-7-enoyl-sn-glycerol 3-phosphate O-acyltransferase (n-C18:1) (EC 2.3.1.51), encoded by bin_50_metaspades__8_60.
- CTP + H+ + 1,2-dioctadec-11-enoyl-sn-glycerol 3-phosphate => CDP-1,2-dioctadec-11-enoylglycerol + Diphosphate in the cytosol. CDP-diacylglycerol synthetase (n-C18:1) (EC 2.7.7.41), encoded by bin_50_metaspades__20_21 or bin_50_metaspades__52_8.
- CDP-1,2-dioctadec-11-enoylglycerol + Glycerol 3-phosphate => CMP + H+ + Phosphatidylglycerophosphate (dioctadec-11-enoyl, n-C18:1) in the cytosol. Phosphatidylglycerol synthase (n-C18:1) (EC 2.7.8.5), no gene assigned.
- CDP-1,2-dioctadec-11-enoylglycerol + L-Serine => CMP + H+ + Phosphatidylserine (dioctadec-11-enoyl, n-C18:1) in the cytosol. Phosphatidylserine syntase (n-C18:1) (EC 2.7.8.8), no gene assigned.
- H+ + Phosphatidylserine (dioctadec-11-enoyl, n-C18:1) => CO2 + Phosphatidylethanolamine (dioctadec-11-enoyl, n-C18:1) in the cytosol. Phosphatidylserine decarboxylase (n-C18:1) (EC 4.1.1.65), no gene assigned.
- H2O + Octadecanoyl-phosphate (n-C18:1) => 2 H+ + Octadecenoate (n-C18:1) + Phosphate in the cytosol. Acylphosphatase (C18:1), encoded by bin_50_metaspades__4_27.
- 2-Acyl-sn-glycero-3-phosphoglycerol (n-C18:1) + ATP + Octadecenoate (n-C18:1) => AMP + Phosphatidylglycerol (dioctadec-11-enoyl, n-C18:1) + Diphosphate in the cytosol. 2-acyl-glycerophospho-glycerol acyltransferase (n-C18:1), no gene assigned.
- 1,2-Diacyl-sn-glycerol (didodecanoyl, n-C12:0) + ATP => ADP + H+ + 1,2-didodecanoyl-sn-glycerol 3-phosphate in the cytosol. Diacylglycerol kinase (n-C12:0), encoded by bin_50_metaspades__1_81.
- 1,2-Diacyl-sn-glycerol (ditetradecanoyl, n-C14:0) + ATP => ADP + H+ + 1,2-ditetradecanoyl-sn-glycerol 3-phosphate in the cytosol. Diacylglycerol kinase (n-C14:0), encoded by bin_50_metaspades__1_81.
- 1,2-Diacyl-sn-glycerol (ditetradec-7-enoyl, n-C14:1) + ATP => ADP + H+ + 1,2-ditetradec-7-enoyl-sn-glycerol 3-phosphate in the cytosol. Diacylglycerol kinase (n-C14:1), encoded by bin_50_metaspades__1_81.
- 1,2-Diacyl-sn-glycerol (dihexadecanoyl, n-C16:0) + ATP => ADP + H+ + 1,2-dihexadecanoyl-sn-glycerol 3-phosphate in the cytosol. Diacylglycerol kinase (n-C16:0) (EC 2.7.1.107), encoded by bin_50_metaspades__1_81.
- 1,2-Diacyl-sn-glycerol (dihexadec-9-enoyl, n-C16:1) + ATP => ADP + H+ + 1,2-dihexadec-9-enoyl-sn-glycerol 3-phosphate in the cytosol. Diacylglycerol kinase (n-C16:1), encoded by bin_50_metaspades__1_81.
- 1,2-Diacyl-sn-glycerol (dioctadecanoyl, n-C18:0) + ATP => ADP + H+ + 1,2-dioctadecanoyl-sn-glycerol 3-phosphate in the cytosol. Diacylglycerol kinase (n-C18:0), encoded by bin_50_metaspades__1_81.
- 1,2-Diacyl-sn-glycerol (dioctadec-11-enoyl, n-C18:1) + ATP => ADP + H+ + 1,2-dioctadec-11-enoyl-sn-glycerol 3-phosphate in the cytosol. Diacylglycerol kinase (n-C18:1), encoded by bin_50_metaspades__1_81.
- Sn-Glycero-3-phosphocholine + H2O => Choline + Glycerol 3-phosphate + H+ in the cytosol. Glycerophosphodiester phosphodiesterase (Glycerophosphocholine) (EC 3.1.4.46), encoded by bin_50_metaspades__24_18.
- Glycerol 3-phosphate + Palmitoyl-ACP (n-C16:0ACP) => 1-hexadecanoyl-sn-glycerol 3-phosphate + Acyl carrier protein in the cytosol. Glycerol-3-phosphate acyltransferase (C16:0) (EC 2.3.1.15), encoded by bin_50_metaspades__8_50.
- Glycerol 3-phosphate + Cis-hexadec-9-enoyl-[acyl-carrier protein] (n-C16:1) => 1-hexadec-9-enoyl-sn-glycerol 3-phosphate + Acyl carrier protein in the cytosol. Glycerol-3-phosphate acyltransferase (C16:1) (EC 2.3.1.15), encoded by bin_50_metaspades__8_50.
- Glycerol 3-phosphate + Octadecanoyl-ACP (n-C18:0ACP) => 1-octadecanoyl-sn-glycerol 3-phosphate + Acyl carrier protein in the cytosol. Glycerol-3-phosphate acyltransferase (C18:0) (EC 2.3.1.15), encoded by bin_50_metaspades__8_50.
- Glycerol 3-phosphate + Cis-octadec-11-enoyl-[acyl-carrier protein] (n-C18:1) => 1-octadec-11-enoyl-sn-glycerol 3-phosphate + Acyl carrier protein in the cytosol. Glycerol-3-phosphate acyltransferase (C18:1) (EC 2.3.1.15), encoded by bin_50_metaspades__8_50.
- Glycerol 3-phosphate + NAD+ <=> Dihydroxyacetone phosphate + H+ + NADH in the cytosol. Glycerol-3-phosphate dehydrogenase (NAD) (EC 1.1.1.94), encoded by bin_50_metaspades__15_13 or bin_50_metaspades__8_49.
- 2-Acyl-sn-glycero-3-phosphoethanolamine (n-C16:0) + H2O => Sn-Glycero-3-phosphoethanolamine + H+ + Hexadecanoate (n-C16:0) in the cytosol. Lysophospholipase L2 (2-acylglycerophosphoethanolamine, n-C16:0) (EC 3.1.1.5), encoded by bin_50_metaspades__84_6.
- Sn-Glycero-3-phosphoethanolamine + H2O => Ethanolamine + Glycerol 3-phosphate + H+ in the cytosol. Glycerophosphodiester phosphodiesterase (Glycerophosphoethanolamine) (EC 3.1.4.46), encoded by bin_50_metaspades__24_18.
- 2-Acyl-sn-glycero-3-phosphoethanolamine (n-C18:0) + H2O => Sn-Glycero-3-phosphoethanolamine + H+ + Octadecanoate (n-C18:0) in the cytosol. Lysophospholipase L2 (2-acylglycerophosphoethanolamine, n-C18:0) (EC 3.1.1.5), encoded by bin_50_metaspades__84_6.
- 2-Acyl-sn-glycero-3-phosphoglycerol (n-C12:0) + H2O => Dodecanoate (n-C12:0) + Glycerophosphoglycerol + H+ in the cytosol. Lysophospholipase L2 (2-acylglycerophosphoglycerol, n-C12:0), no gene assigned.
- Glycerophosphoglycerol + H2O => Glycerol + Glycerol 3-phosphate + H+ in the cytosol. Glycerophosphodiester phosphodiesterase (Glycerophosphoglycerol) (EC 3.1.4.46), encoded by bin_50_metaspades__24_18.
- 2-Acyl-sn-glycero-3-phosphoglycerol (n-C14:0) + H2O => Glycerophosphoglycerol + H+ + Tetradecanoate (n-C14:0) in the cytosol. Lysophospholipase L2 (2-acylglycerophosphoglycerol, n-C14:0), no gene assigned.
- 2-Acyl-sn-glycero-3-phosphoglycerol (n-C14:1) + H2O => Glycerophosphoglycerol + H+ + Tetradecenoate (n-C14:1) in the cytosol. Lysophospholipase L2 (2-acylglycerophosphoglycerol, n-C14:1), no gene assigned.
- 2-Acyl-sn-glycero-3-phosphoglycerol (n-C16:1) + H2O => Glycerophosphoglycerol + H+ + Hexadecenoate (n-C16:1) in the cytosol. Lysophospholipase L2 (2-acylglycerophosphoglycerol, n-C16:1), no gene assigned.
- 2-Acyl-sn-glycero-3-phosphoglycerol (n-C18:0) + H2O => Glycerophosphoglycerol + H+ + Octadecanoate (n-C18:0) in the cytosol. Lysophospholipase L2 (2-acylglycerophosphoglycerol, n-C18:0), no gene assigned.
- 2-Acyl-sn-glycero-3-phosphoglycerol (n-C18:1) + H2O => Glycerophosphoglycerol + H+ + Octadecenoate (n-C18:1) in the cytosol. Lysophospholipase L2 (2-acylglycerophosphoglycerol, n-C18:1), no gene assigned.
- H2O + 1,2-didodecanoyl-sn-glycerol 3-phosphate => 1,2-Diacyl-sn-glycerol (didodecanoyl, n-C12:0) + Phosphate in the periplasm. Phosphatidate phosphatase (periplasmic, n-C12:0), no gene assigned.
- H2O + 1,2-ditetradecanoyl-sn-glycerol 3-phosphate => 1,2-Diacyl-sn-glycerol (ditetradecanoyl, n-C14:0) + Phosphate in the periplasm. Phosphatidate phosphatase (periplasmic, n-C14:0), no gene assigned.
- H2O + 1,2-ditetradec-7-enoyl-sn-glycerol 3-phosphate => 1,2-Diacyl-sn-glycerol (ditetradec-7-enoyl, n-C14:1) + Phosphate in the periplasm. Phosphatidate phosphatase (periplasmic, n-C14:1), no gene assigned.
- H2O + 1,2-dihexadecanoyl-sn-glycerol 3-phosphate => 1,2-Diacyl-sn-glycerol (dihexadecanoyl, n-C16:0) + Phosphate in the periplasm. Phosphatidate phosphatase (periplasmic, n-C16:0) (EC 3.1.3.4), no gene assigned.
- H2O + 1,2-dihexadec-9-enoyl-sn-glycerol 3-phosphate => 1,2-Diacyl-sn-glycerol (dihexadec-9-enoyl, n-C16:1) + Phosphate in the periplasm. Phosphatidate phosphatase (periplasmic, n-C16:1), no gene assigned.
- H2O + 1,2-dioctadecanoyl-sn-glycerol 3-phosphate => 1,2-Diacyl-sn-glycerol (dioctadecanoyl, n-C18:0) + Phosphate in the periplasm. Phosphatidate phosphatase (periplasmic, n-C18:0), no gene assigned.
- H2O + 1,2-dioctadec-11-enoyl-sn-glycerol 3-phosphate => 1,2-Diacyl-sn-glycerol (dioctadec-11-enoyl, n-C18:1) + Phosphate in the periplasm. Phosphatidate phosphatase (periplasmic, n-C18:1), no gene assigned.
- H2O + Phosphatidylglycerophosphate (didodecanoyl, n-C12:0) => Phosphatidylglycerol (didodecanoyl, n-C12:0) + Phosphate in the periplasm. Phosphatidylglycerol phosphate phosphatase (periplasm, n-C14:0) (EC 3.1.3.27), no gene assigned.
- H2O + Phosphatidylglycerol (didodecanoyl, n-C12:0) => 2-Acyl-sn-glycero-3-phosphoglycerol (n-C12:0) + Dodecanoate (n-C12:0) + H+ in the periplasm. Phospholipase A1 (phosphatidylglycerol, n-C12:0) (periplasm), no gene assigned.
- H2O + Phosphatidylglycerophosphate (ditetradecanoyl, n-C14:0) => Phosphatidylglycerol (ditetradecanoyl, n-C14:0) + Phosphate in the periplasm. Phosphatidylglycerol phosphate phosphatase (periplasm, n-C14:0), no gene assigned.
- H2O + Phosphatidylglycerol (ditetradecanoyl, n-C14:0) => 2-Acyl-sn-glycero-3-phosphoglycerol (n-C14:0) + H+ + Tetradecanoate (n-C14:0) in the periplasm. Phospholipase A1 (phosphatidylglycerol, n-C14:0) (periplasm), no gene assigned.
- H2O + Phosphatidylglycerophosphate (ditetradec-7-enoyl, n-C14:1) => Phosphatidylglycerol (ditetradec-7-enoyl, n-C14:1) + Phosphate in the periplasm. Phosphatidylglycerol phosphate phosphatase (periplasm, n-C14:1), no gene assigned.
- H2O + Phosphatidylglycerol (ditetradec-7-enoyl, n-C14:1) => 2-Acyl-sn-glycero-3-phosphoglycerol (n-C14:1) + H+ + Tetradecenoate (n-C14:1) in the periplasm. Phospholipase A1 (phosphatidylglycerol, n-C14:1) (periplasm), no gene assigned.
- H2O + Phosphatidylglycerophosphate (dihexadecanoyl, n-C16:0) => Phosphatidylglycerol (dihexadecanoyl, n-C16:0) + Phosphate in the periplasm. Phosphatidylglycerol phosphate phosphatase (periplasm, n-C16:0) (EC 3.1.3.27), no gene assigned.
- H2O + Phosphatidylglycerol (dihexadecanoyl, n-C16:0) => 2-Acyl-sn-glycero-3-phosphoglycerol (n-C16:0) + H+ + Hexadecanoate (n-C16:0) in the periplasm. Phospholipase A1 (phosphatidylglycerol, n-C16:0) (periplasm), no gene assigned.
- H2O + Phosphatidylglycerol (dihexadecanoyl, n-C16:0) => 1-Acyl-sn-glycero-3-phosphoglycerol (n-C16:0) + H+ + Hexadecanoate (n-C16:0) in the periplasm. Phospholipase A2 (phosphatidylglycerol, n-C16:0) (periplasm), no gene assigned.
- 1-Acyl-sn-glycero-3-phosphoglycerol (n-C16:0) + H2O => Glycerophosphoglycerol + H+ + Hexadecanoate (n-C16:0) in the periplasm. Lysophospholipase L1 (2-acylglycerophosphoglycerol, n-C16:0) (periplasm), no gene assigned.
- H2O + Phosphatidylglycerophosphate (dihexadec-9-enoyl, n-C16:1) => Phosphatidylglycerol (dihexadec-9-enoyl, n-C16:1) + Phosphate in the periplasm. Phosphatidylglycerol phosphate phosphatase (periplasm, n-C16:1) (EC 3.1.3.27), no gene assigned.
- H2O + Phosphatidylglycerol (dihexadec-9-enoyl, n-C16:1) => 2-Acyl-sn-glycero-3-phosphoglycerol (n-C16:1) + H+ + Hexadecenoate (n-C16:1) in the periplasm. Phospholipase A1 (phosphatidylglycerol, n-C16:1) (periplasm), no gene assigned.
- H2O + Phosphatidylglycerophosphate (dioctadecanoyl, n-C18:0) => Phosphatidylglycerol (dioctadecanoyl, n-C18:0) + Phosphate in the periplasm. Phosphatidylglycerol phosphate phosphatase (periplasm, n-C18:0) (EC 3.1.3.27), no gene assigned.
- H2O + Phosphatidylglycerol (dioctadecanoyl, n-C18:0) => 2-Acyl-sn-glycero-3-phosphoglycerol (n-C18:0) + H+ + Octadecanoate (n-C18:0) in the periplasm. Phospholipase A1 (phosphatidylglycerol, n-C18:0) (periplasm), no gene assigned.
- H2O + Phosphatidylglycerophosphate (dioctadec-11-enoyl, n-C18:1) => Phosphatidylglycerol (dioctadec-11-enoyl, n-C18:1) + Phosphate in the periplasm. Phosphatidylglycerol phosphate phosphatase (periplasm, n-C18:1) (EC 3.1.3.27), no gene assigned.
- H2O + Phosphatidylglycerol (dioctadec-11-enoyl, n-C18:1) => 2-Acyl-sn-glycero-3-phosphoglycerol (n-C18:1) + H+ + Octadecenoate (n-C18:1) in the periplasm. Phospholipase A1 (phosphatidylglycerol, n-C18:1) (periplasm), no gene assigned.
- H2O + Phosphatidylethanolamine (didodecanoyl, n-C12:0) => 2-Acyl-sn-glycero-3-phosphoethanolamine (n-C12:0) + Dodecanoate (n-C12:0) + H+ in the periplasm. Phospholipase A1 (phosphatidylethanolamine, n-C12:0) (periplasm), no gene assigned.
- H2O + Phosphatidylethanolamine (ditetradecanoyl, n-C14:0) => 2-Acyl-sn-glycero-3-phosphoethanolamine (n-C14:0) + H+ + Tetradecanoate (n-C14:0) in the periplasm. Phospholipase A1 (phosphatidylethanolamine, n-C14:0) (periplasm), no gene assigned.
- H2O + Phosphatidylethanolamine (ditetradec-7-enoyl, n-C14:1) => 2-Acyl-sn-glycero-3-phosphoethanolamine (n-C14:1) + H+ + Tetradecenoate (n-C14:1) in the periplasm. Phospholipase A1 (phosphatidylethanolamine, n-C14:1) (periplasm), no gene assigned.
- H2O + Phosphatidylethanolamine (dihexadecanoyl, n-C16:0) => 2-Acyl-sn-glycero-3-phosphoethanolamine (n-C16:0) + H+ + Hexadecanoate (n-C16:0) in the periplasm. Phospholipase A1 (phosphatidylethanolamine, n-C16:0) (periplasm) (EC 3.1.1.32), no gene assigned.
- H2O + Phosphatidylethanolamine (dioctadecanoyl, n-C18:0) => 2-Acyl-sn-glycero-3-phosphoethanolamine (n-C18:0) + H+ + Octadecanoate (n-C18:0) in the periplasm. Phospholipase A1 (phosphatidylethanolamine, n-C18:0) (periplasm) (EC 3.1.1.32), no gene assigned.
- H2O + Phosphatidylethanolamine (dioctadec-11-enoyl, n-C18:1) => 1-Acyl-sn-glycero-3-phosphoethanolamine (n-C18:1) + H+ + Octadecenoate (n-C18:1) in the periplasm. Phospholipase A2 (phosphatidylethanolamine, n-C18:1) (periplasm), no gene assigned.
- 1-Acyl-sn-glycero-3-phosphoethanolamine (n-C18:1) + H2O => Sn-Glycero-3-phosphoethanolamine + H+ + Octadecenoate (n-C18:1) in the periplasm. Lysophospholipase L1 (2-acylglycerophosphoethanolamine, n-C18:1) (periplasm), no gene assigned.